AGORA2 Enterococcus faecalis 7330112 3: Arginine and proline metabolism
Organism: Enterococcus faecalis 7330112 3
14 reactions and 18 genes.

1. 5-deoxyadenosine nuclosidase
   5-Deoxyadenosine + H2O -> 5-deoxyribose + Adenine  (cytosol)

2. Adenosylmethionine Decarboxylase, EC 4.1.1.50
   S-Adenosyl-L-methionine + H+ -> S-Adenosylmethioninamine + CO2  (cytosol)
   Rhea 15984; KEGG R00178; MetaNetX MNXR95455

3. Agmantine deiminase, EC 3.5.3.12
   agmatinium(2+) + H2O -> N-Carbamoylputrescine + Ammonium  (cytosol)
   Genes: Q9S_RS14485
   MetaNetX MNXR81576

4. Arginine deiminase, EC 3.5.3.6
   L-arginine + H2O -> L-citrulline + Ammonium  (cytosol)
   Genes: Q9S_RS17300
   MetaNetX MNXR81722

5. Carbamate kinase, EC 2.7.2.2
   ATP + CO2 + Ammonium <-> ADP + Carbamoyl phosphate + 2 H+  (cytosol)
   Genes: Q9S_RS14480 or Q9S_RS06570 or Q9S_RS16225 or Q9S_RS17310
   MetaNetX MNXR81878

6. L-Erythro-4-Hydroxyglutamate:2-Oxoglutarate Aminotransferase, EC 2.6.1.1
   2-Oxoglutarate + erythro-4-hydroxy-L-glutamate(1-) -> 4-hydroxy-2-oxoglutarate(2-) + L-glutamate  (cytosol)
   Genes: Q9S_RS13790 or Q9S_RS07360
   MetaNetX MNXR33771

7. 2-dehydro-3-deoxy-phosphogluconate aldolase, EC 4.1.2.14
   4-hydroxy-2-oxoglutarate(2-) <-> glyoxylate + Pyruvate  (cytosol)
   Genes: (Q9S_RS16050 or Q9S_RS04305) and (Q9S_RS04305 or Q9S_RS16050)
   MetaNetX MNXR1487

8. glutamate 5-kinase, EC 2.7.2.11
   ATP + L-glutamate -> ADP + L-Glutamate 5-phosphate  (cytosol)
   Genes: 1151199.3.2622.peg
   MetaNetX MNXR32778

9. Glutamate-5-semialdehyde dehydrogenase, reversible, EC 1.2.1.41
   L-Glutamate 5-phosphate + H+ + NADPH <-> L-Glutamate 5-semialdehyde + NADP+ + phosphate  (cytosol)
   Genes: 1151199.3.2621.peg
   MetaNetX MNXR2454

10. ornithine transacetylase, EC 2.3.1.35
   N(2)-acetyl-L-ornithine + L-glutamate <-> N-acetyl-L-glutamate(2-) + Ornithine  (cytosol)
   Genes: 1151199.3.575_17.peg or 1151199.3.90_17.peg
   MetaNetX MNXR32051

11. ornithine transaminase, EC 2.6.1.13
   2-Oxoglutarate + Ornithine -> L-Glutamate 5-semialdehyde + L-glutamate  (cytosol)
   MetaNetX MNXR32050

12. methylthioadenosine nucleosidase, EC 3.2.2.16
   5-Methylthioadenosine + H2O -> 5-Methylthio-D-ribose + Adenine  (cytosol)
   Genes: Q9S_RS06020 and Q9S_RS06020
   MetaNetX MNXR3638

13. L-ProlineNADP+ 5-oxidoreductase, EC 1.5.1.2
   NADP+ + L-proline <-> 1-Pyrroline-5-carboxylate + 2 H+ + NADPH  (cytosol)
   Genes: Q9S_RS18175 or Q9S_RS13445 or Q9S_RS07110
   MetaNetX MNXR7299

14. L-ProlineNAD+ 5-Oxidoreductase, EC 1.5.1.2, 1.5.99.8
   NAD+ + L-proline -> 1-Pyrroline-5-carboxylate + 2 H+ + NADH  (cytosol)
   Genes: Q9S_RS18175 or Q9S_RS13445 or Q9S_RS07110
   Rhea 14108; KEGG R01248; MetaNetX MNXR102303